A KEGG organism pathway
Organism: Neisseria meningitidis G2136 (serogroup B) (Prokaryotes > Bacteria > Betaproteobacteria > Neisseria)
Derived from the reference map by orthology, which does not show that the pathway is active here.
Only part of this genome's gene assignments is listed here.

[Reaction sequence 1]
Step 1: UMP <=> UDP. ATP + UMP <=> ADP + UDP (R00158, EC 2.7.4.22). Catalysed by uridylate kinase: pyrH (NMBG2136_2004).
Step 2: UDP <=> UTP. ATP + UDP <=> ADP + UTP (R00156, EC 2.7.4.6). Catalysed by nucleoside-diphosphate kinase: NMBG2136_1212.
Step 3: UTP => CTP. ATP + UTP + Ammonia <=> ADP + Orthophosphate + CTP (R00571, EC 6.3.4.2). Catalysed by CTP synthase: pyrG (NMBG2136_1425). Alternatively: ATP + UTP + L-Glutamine + H2O <=> ADP + Orthophosphate + CTP + L-Glutamate (R00573, EC 6.3.4.2). Catalysed by CTP synthase: pyrG.
Step 4: CTP <=> CDP. ATP + CDP <=> ADP + CTP (R00570, EC 2.7.4.6). Catalysed by nucleoside-diphosphate kinase: NMBG2136_1212.

[Reaction sequence 2]
Step 1: IMP => N6-(1,2-Dicarboxyethyl)-AMP. GTP + IMP + L-Aspartate <=> GDP + Orthophosphate + N6-(1,2-Dicarboxyethyl)-AMP (R01135, EC 6.3.4.4). Catalysed by adenylosuccinate synthase: purA (NMBG2136_0762).
Step 2: N6-(1,2-Dicarboxyethyl)-AMP => AMP. N6-(1,2-Dicarboxyethyl)-AMP <=> Fumarate + AMP (R01083, EC 4.3.2.2). Catalysed by adenylosuccinate lyase: purB (NMBG2136_0285).
Step 3: AMP <=> ADP. ATP + AMP <=> 2 ADP (R00127, EC 2.7.4.3). Catalysed by adenylate kinase: NMBG2136_0764.
Step 4: ADP <=> ATP. ATP + NDP <=> ADP + Nucleoside triphosphate (R00331, EC 2.7.4.6). Catalysed by nucleoside-diphosphate kinase: NMBG2136_1212.

[Reaction sequence 3 (genes listed for only part of it)]
Step 1: UDP <=> dUDP. Reaction R02018.
Step 2: dUDP <=> dUTP. ATP + dUDP <=> ADP + dUTP (R02331, EC 2.7.4.6). Catalysed by nucleoside-diphosphate kinase: NMBG2136_1212.
Step 3: dUTP => dUMP. Reaction R02100.
Step 4: dUMP => dTMP. dUMP + 5,10-Methylenetetrahydrofolate <=> Dihydrofolate + dTMP (R02101, EC 2.1.1.45). Catalysed by thymidylate synthase: thyA (NMBG2136_1581).
Step 5: dTMP => dTDP. ATP + dTMP <=> ADP + dTDP (R02094, EC 2.7.4.9). Catalysed by dTMP kinase: tmk (NMBG2136_0617).
Step 6: dTDP <=> dTTP. ATP + dTDP <=> ADP + dTTP (R02093, EC 2.7.4.6). Catalysed by nucleoside-diphosphate kinase: NMBG2136_1212.

[Reaction sequence 4 (genes listed for only part of it)]
Step 1: ADP => dADP. Reaction R02017.
Step 2: dADP <=> dATP. ATP + dADP <=> ADP + dATP (R01137, EC 2.7.4.6). Catalysed by nucleoside-diphosphate kinase: NMBG2136_1212.
Step 3: New starting compound: GDP => dGDP. Reaction R02019.
Step 4: dGDP <=> dGTP. ATP + dGDP <=> ADP + dGTP (R01857, EC 2.7.4.6). Catalysed by nucleoside-diphosphate kinase: NMBG2136_1212.
Step 5: New starting compound: CDP => dCDP. Reaction R02024.
Step 6: dCDP <=> dCTP. ATP + dCDP <=> ADP + dCTP (R02326, EC 2.7.4.6). Catalysed by nucleoside-diphosphate kinase: NMBG2136_1212.
Step 7: New starting compound: UDP <=> dUDP. Reaction R02018.
Step 8: dUDP <=> dUTP. Reaction R02331 (NMBG2136_1212), as in step 2 of reaction sequence 3.

[Reaction sequence 5 (genes listed for only part of it)]
Step 1: IMP => Xanthosine 5'-phosphate. IMP + NAD+ + H2O <=> Xanthosine 5'-phosphate + NADH + H+ (R01130, EC 1.1.1.205). Catalysed by IMP dehydrogenase: guaB (NMBG2136_1088).
Step 2: Xanthosine 5'-phosphate => GMP. Reaction R01230 or R01231.
Step 3: GMP <=> GDP. ATP + GMP <=> ADP + GDP (R00332, EC 2.7.4.8). Catalysed by guanylate kinase: gmk (NMBG2136_1537).
Step 4: GDP <=> GTP. ATP + GDP <=> ADP + GTP (R00330, EC 2.7.4.6). Catalysed by nucleoside-diphosphate kinase: NMBG2136_1212.

[Further reactions]
- IMP => Inosine. IMP + H2O <=> Inosine + Orthophosphate (R01126, EC 3.1.3.5). Catalysed by 5'/3'-nucleotidase: surE (NMBG2136_1373).
- AMP => Adenosine. AMP + H2O <=> Adenosine + Orthophosphate (R00183, EC 3.1.3.5). Catalysed by 5'/3'-nucleotidase: surE.
- GMP => Guanosine. GMP + H2O <=> Guanosine + Orthophosphate (R01227, EC 3.1.3.5). Catalysed by 5'/3'-nucleotidase: surE.
- Adenine <=> AMP. AMP + Diphosphate <=> Adenine + 5-Phospho-alpha-D-ribose 1-diphosphate (R00190, EC 2.4.2.7). Catalysed by adenine phosphoribosyltransferase: apt (NMBG2136_1538).
- dGMP => Deoxyguanosine. dGMP + H2O <=> Deoxyguanosine + Orthophosphate (R01968, EC 3.1.3.5). Catalysed by 5'/3'-nucleotidase: surE.
- dGMP <=> dGDP. ATP + dGMP <=> ADP + dGDP (R02090, EC 2.7.4.8). Catalysed by guanylate kinase: gmk.
- Uracil => UMP. UMP + Diphosphate <=> Uracil + 5-Phospho-alpha-D-ribose 1-diphosphate (R00966, EC 2.4.2.9). Catalysed by uracil phosphoribosyltransferase: upp (NMBG2136_0725).
- UMP => Uridine. UMP + H2O <=> Uridine + Orthophosphate (R00963, EC 3.1.3.5). Catalysed by 5'/3'-nucleotidase: surE.
- CMP => Cytidine. CMP + H2O <=> Cytidine + Orthophosphate (R00511, EC 3.1.3.5). Catalysed by 5'/3'-nucleotidase: surE.
- CMP <=> CDP. ATP + CMP <=> ADP + CDP (R00512, EC 2.7.4.25). Catalysed by CMP/dCMP kinase: cmk (NMBG2136_1205).
- dUMP => dUDP. ATP + dUMP <=> ADP + dUDP (R02098, EC 2.7.4.9). Catalysed by dTMP kinase: tmk.
- dUMP => Deoxyuridine. dUMP + H2O <=> Deoxyuridine + Orthophosphate (R02102, EC 3.1.3.5). Catalysed by 5'/3'-nucleotidase: surE.
- dCMP => Deoxycytidine. dCMP + H2O <=> Deoxycytidine + Orthophosphate (R01664, EC 3.1.3.5). Catalysed by 5'/3'-nucleotidase: surE.
- dCMP <=> dCDP. ATP + dCMP <=> ADP + dCDP (R01665, EC 2.7.4.25). Catalysed by CMP/dCMP kinase: cmk.
- dCTP => dUTP. dCTP + H2O <=> dUTP + Ammonia (R02325, EC 3.5.4.13). Catalysed by dCTP deaminase: dcd (NMBG2136_0781).
- dTMP => Thymidine. dTMP + H2O <=> Thymidine + Orthophosphate (R01569, EC 3.1.3.5). Catalysed by 5'/3'-nucleotidase: surE.
- Xanthosine 5'-phosphate => Xanthosine. Xanthosine 5'-phosphate + H2O <=> Xanthosine + Orthophosphate (R02719, EC 3.1.3.5). Catalysed by 5'/3'-nucleotidase: surE.
- XTP => Xanthosine 5'-phosphate. XTP + H2O <=> Xanthosine 5'-phosphate + Diphosphate (R02720, EC 3.6.1.66). Catalysed by XTP/dITP diphosphohydrolase: rdgB (NMBG2136_0577).
- dIDP <=> dITP. ATP + dIDP <=> ADP + dITP (R03530, EC 2.7.4.6). Catalysed by nucleoside-diphosphate kinase: NMBG2136_1212.
- dITP => 2'-Deoxyinosine 5'-phosphate. dITP + H2O <=> 2'-Deoxyinosine 5'-phosphate + Diphosphate (R03531, EC 3.6.1.66). Catalysed by XTP/dITP diphosphohydrolase: rdgB.
- 2'-Deoxyinosine 5'-phosphate => Deoxyinosine. 2'-Deoxyinosine 5'-phosphate + H2O <=> Deoxyinosine + Orthophosphate (R12958, EC 3.1.3.5). Catalysed by 5'/3'-nucleotidase: surE.
- IDP <=> ITP. ATP + IDP <=> ADP + ITP (R00722, EC 2.7.4.6). Catalysed by nucleoside-diphosphate kinase: NMBG2136_1212.
- dAMP <=> dADP. ATP + dAMP <=> ADP + dADP (R01547, EC 2.7.4.3). Catalysed by adenylate kinase: NMBG2136_0764.
- dAMP => Deoxyadenosine. dAMP + H2O <=> Deoxyadenosine + Orthophosphate (R02088, EC 3.1.3.5). Catalysed by 5'/3'-nucleotidase: surE.

This pathway is Nucleotide metabolism - Neisseria meningitidis G2136 (serogroup B).
KEGG pathway nmd01232
Class: Pathway map

[Modules complete in this genome]
- Adenine ribonucleotide biosynthesis, IMP => ADP,ATP (M00049)
- Pyrimidine ribonucleotide biosynthesis, UMP => UDP/UTP,CDP/CTP (M00052)
- Pyrimidine deoxyribonucleotide biosynthesis, UDP => dTTP (M00938)
